Organism: Bos taurus
Category: Metabolite Pathway / Metabolic
Propagated by homology from SMP0024467

Description
A triglyceride (TG, triacylglycerol, TAG, or triacylglyceride) is an ester derived from glycerol and three fatty acids. Triglycerides are the main constituents of body fat in humans and other animals, as well as vegetable fat. They are also present in the blood to enable the bidirectional transference of adipose fat and blood glucose from the liver, and are a major component of human skin oils. (Wikipedia) De novo biosynthesis of triglycerides is also known as the phosphatidic acid pathway, and it is mainly associated with the liver and adipose tissue. All membrane-localized enzymes are coloured dark green in the image. First, dihydroxyacetone phosphate (or glycerone phosphate) from glycolysis is used by the cytosolic enzyme glycerol-3-phosphate dehydrogenase [NAD(+)] to synthesize sn-glycerol 3-phosphate. Second, the mitochondrial outer membrane enzyme glycerol-3-phosphate acyltransferase esterifies an acyl-group to the sn-1 position of sn-glycerol 3-phosphate to form 1-acyl-sn-glycerol 3-phosphate (lysophosphatidic acid or LPA). The next three steps are localized to the endoplasmic reticulum membrane. The enzyme 1-acyl-sn-glycerol-3-phosphate acyltransferase converts LPA into phosphatidic acid (1,2-diacyl-sn-glycerol 3-phosphate) by esterifying an acyl-group to the sn-2 position of the glycerol backbone. Next, magnesium-dependent phosphatidate phosphatase catalyzes the conversion of phosphatidic acid into diacylglycerol. Last, the enzyme diacylglycerol O-acyltransferase synthesizes triacylglycerol from diacylglycerol and a fatty acyl-CoA.

Reactions among these elements
1. Dihydroxyacetone phosphate + NADH => Glycerol 3-phosphate + NAD; catalyst: Glycerol-3-phosphate dehydrogenase [NAD(+)], cytoplasmic (GPD1)
2. γ-Linolenoyl-CoA + Glycerol 3-phosphate => Coenzyme A + LysoPA(18:3(6Z,9Z,12Z)/0:0); catalyst: Glycerol-3-phosphate acyltransferase (GNPAT)
3. LysoPA(18:3(6Z,9Z,12Z)/0:0) + Stearoyl-CoA => Coenzyme A + PA(18:3(6Z,9Z,12Z)/18:0); catalyst: 1-Acyl-sn-glycerol-3-phosphate acyltransferase
4. PA(18:3(6Z,9Z,12Z)/18:0) + Water => DG(18:3(6Z,9Z,12Z)/18:0/0:0) + Phosphate; catalyst: Phosphatidate phosphatase
5. DG(18:3(6Z,9Z,12Z)/18:0/0:0) + Docosahexaenoyl-CoA => TG(18:3(6Z,9Z,12Z)/18:0/22:6(4Z,7Z,10Z,13Z,16Z,19Z)) + Coenzyme A; catalyst: Diacylglycerol O-acyltransferase

Proteins
Glycerol-3-phosphate dehydrogenase [NAD(+)], cytoplasmic (GPD1, Q5EA88)

Metabolites
Coenzyme A; DG(18:3(6Z,9Z,12Z)/18:0/0:0); Dihydroxyacetone phosphate; Docosahexaenoyl-CoA; Glycerol 3-phosphate; Hydrogen Ion; LysoPA(18:3(6Z,9Z,12Z)/0:0); NAD; NADH; PA(18:3(6Z,9Z,12Z)/18:0); Phosphate; Stearoyl-CoA; TG(18:3(6Z,9Z,12Z)/18:0/22:6(4Z,7Z,10Z,13Z,16Z,19Z)); Water; γ-Linolenoyl-CoA

References
PMID 16305752, PMID 16276094, PMID 11860120, PMID 19393038, PMID 11827942, PMID 12077321

Pathway: De Novo Triacylglycerol Biosynthesis TG(18:3(6Z,9Z,12Z)/18:0/22:6(4Z,7Z,10Z,13Z,16Z,19Z)) (SMP0156867)